Phenylalanine metabolism in Enterococcus faecalis B1734
Subsystem of AGORA2 Enterococcus faecalis B1734, a genome-scale metabolic model of Enterococcus faecalis B1734, version 2.01. It holds 11 reactions and 14 genes.

reaction | equation | compartment | EC | gene rule | PMID
DDPA: 3-deoxy-D-arabino-heptulosonate 7-phosphate synthetase | D-Erythrose 4-phosphate + H2O + Phosphoenolpyruvate => 2-Dehydro-3-deoxy-D-arabino-heptonate 7-phosphate + phosphate | cytosol | 4.1.2.15 | unknown genes and S9K_RS11715 | -
DHQS: 3-dehydroquinate synthase | 2-Dehydro-3-deoxy-D-arabino-heptonate 7-phosphate => 3-Dehydroquinate + phosphate | cytosol | 4.2.3.4 | S9K_RS11720 | -
DHQTi: 3-dehydroquinate dehydratase, irreversible | 3-Dehydroquinate => 3-Dehydroshikimate + H2O | cytosol | 4.2.1.10 | S9K_RS12515 | -
SHK3Dr: shikimate dehydrogenase | 3-Dehydroshikimate + H+ + NADPH <=> NADP+ + Shikimate | cytosol | 1.1.1.25 | S9K_RS11710 | -
SHKK: shikimate kinase | ATP + Shikimate => ADP + H+ + Shikimate 5-phosphate | cytosol | 2.7.1.71 | 1157351.3.1516_1.peg | -
PSCVT: 3-phosphoshikimate 1-carboxyvinyltransferase | Phosphoenolpyruvate + Shikimate 5-phosphate <=> 5-O-(1-Carboxyvinyl)-3-phosphoshikimate + phosphate | cytosol | 2.5.1.19 | 1157351.3.1515.peg | -
CHORS: chorismate synthase | 5-O-(1-Carboxyvinyl)-3-phosphoshikimate => chorismate + phosphate | cytosol | 4.2.3.5 | 1157351.3.1513.peg | -
CHORM: chorismate mutase | chorismate => Prephenate | cytosol | 5.4.99.5 | 1157351.3.1034_10.peg or 1157351.3.241_10.peg or 1157351.3.2798_10.peg | -
LARGNAT: L-arogenate:2-oxoglutarate aminotransferase | L-Arogenate + Oxaloacetate <=> L-aspartate + Prephenate | cytosol | 2.6.1.57 | 1157351.3.155_21.peg or 1157351.3.2225_21.peg or 1157351.3.868_21.peg | -
PPNDH: prephenate dehydratase | H+ + Prephenate => CO2 + H2O + keto-phenylpyruvate | cytosol | 4.2.1.51 | 1157351.3.1517_13.peg | -
PHETA1: Phenylalanine Transaminase | 2-Oxoglutarate + L-phenylalanine <=> L-glutamate + keto-phenylpyruvate | cytosol | 2.6.1.1, 2.6.1.42, 2.6.1.5, 2.6.1.57, 2.6.1.58, 2.6.1.9 | 1157351.3.155_21.peg or 1157351.3.2225_21.peg or 1157351.3.868_21.peg | -